Cardiolipin Biosynthesis CL(11:0/11:0/a-17:0/18:0) (PW258937)

Organism: Mus musculus
Category: Metabolic
Propagated by homology from PW184437

Description
Cardiolipin (CL) is an important component of the inner mitochondrial membrane where it constitutes about 20% of the total lipid composition. It is essential for the optimal function of numerous enzymes that are involved in mitochondrial energy metabolism (Wikipedia). Cardiolipin biosynthesis occurs mainly in the mitochondria, but there also exists an alternative synthesis route for CDP-diacylglycerol that takes place in the endoplasmic reticulum. This second route may supplement this pathway. All membrane-localized enzymes are coloured dark green in the image. First, dihydroxyacetone phosphate (or glycerone phosphate) from glycolysis is used by the cytosolic enzyme glycerol-3-phosphate dehydrogenase [NAD(+)] to synthesize sn-glycerol 3-phosphate. Second, the mitochondrial outer membrane enzyme glycerol-3-phosphate acyltransferase esterifies an acyl-group to the sn-1 position of sn-glycerol 3-phosphate to form 1-acyl-sn-glycerol 3-phosphate (lysophosphatidic acid or LPA). Third, the enzyme 1-acyl-sn-glycerol-3-phosphate acyltransferase converts LPA into phosphatidic acid (PA or 1,2-diacyl-sn-glycerol 3-phosphate) by esterifying an acyl-group to the sn-2 position of the glycerol backbone. PA is then transferred to the inner mitochondrial membrane to continue cardiolipin synthesis. Fourth, magnesium-dependent phosphatidate cytidylyltransferase catalyzes the conversion of PA into CDP-diacylglycerol. Fifth, CDP-diacylglycerol--glycerol-3-phosphate 3-phosphatidyltransferase synthesizes phosphatidylglycerophosphate (PGP). Sixth, phosphatidylglycerophosphatase and protein-tyrosine phosphatase dephosphorylates PGP to form phosphatidylglycerol (PG). Last, cardiolipin synthase catalyzes the synthesis of cardiolipin by transferring a phosphatidyl group from a second CDP-diacylglycerol to PG. It requires a divalent metal cation cofactor.